# Phosphatidylethanolamine Biosynthesis PE(22:0/18:1(12Z)-2OH(9,10)) (SMP0127529)

Organism: Homo sapiens
Category: Metabolite Pathway / Metabolic

## Description
Phosphatidylethanolamines (PE) are a class of phospholipids that incorporate a phosphoric acid headgroup into a diacylglycerol backbone. They are the second most abundant phospholipid in eukaryotic cell membranes, and contrary to phosphatidylcholine, it is concentrated with phosphatidylserine in the cell membrane's inner leaflet. In Homo sapiens, there exist two phosphatidylethanolamine biosynthesis pathways. In the visualization, all enzymes that are dark green in colour are membrane-localized. The first pathway synthesizes phosphatidylethanolamine from ethanolamine via the Kennedy pathway. First, the cytosol-localized enzyme choline/ethanolamine kinase catalyzes the conversion of choline into phosphocholine. Second, choline-phosphate cytidylyltransferase, localized to the endoplasmic reticulum membrane, catalyzes the conversion of phosphocholine to CDP-choline. Last, choline/ethanolaminephosphotransferase catalyzes phosphatidylcholine biosynthesis from CDP-choline. It requires either magnesium or manganese ions as cofactors. Phosphatidylethanolamine is also synthesized from phosphatidylserine at the mitochondrial inner membrane by phosphatidylserine decarboxylase. Phosphatidylserine, itself, is synthesized using a base-exchange reaction with phosphatidylcholine. This reaction is catalyzed by phosphatidylserine synthase which is located in the endoplasmic reticulum membrane.

## Proteins
Choline/ethanolamine kinase (CHKB, Q9Y259); Ethanolamine-phosphate cytidylyltransferase (PCYT2, Q99447); PhosphatidylSerine SYnthase; Choline/EthanolaminePhosphoTransferase

## Genes in the diagram
CHKA, PTDSS1, PISD, CEPT1

## Metabolites
Adenosine diphosphate; Adenosine triphosphate; Carbon dioxide; CDP-ethanolamine; Choline; Cytidine monophosphate; Cytidine triphosphate; Ethanolamine; Hydrogen Ion; L-Serine; O-Phosphoethanolamine; Phosphatidylcholine; Pyrophosphate

## Reactions among these elements
1. Ethanolamine + Adenosine triphosphate => O-Phosphoethanolamine + Adenosine diphosphate + Hydrogen Ion; catalysed by Choline/ethanolamine kinase (CHKA)
2. Cytidine triphosphate + O-Phosphoethanolamine => Pyrophosphate + CDP-ethanolamine; catalysed by Ethanolamine-phosphate cytidylyltransferase (PCYT2)

## References
PMID 22791820, PMID 10893425, PMID 19915674, PMID 1618328, PMID 16554811, PMID 15489334, PMID 9083101, PMID 14702039